Lactobacillus plantarum strain PS128 (Tjmoutinho/Lactobacillus): Glycine, serine and threonine metabolism
Organism: Lactiplantibacillus plantarum
21 reactions and 31 genes.
The model file names no subsystems; reactions are grouped by the subsystem or pathway that their identifiers have in BiGG, VMH, KEGG or MetaCyc, so a group may be only a fragment of its pathway.

1. ATP:L-aspartate 4-phosphotransferase (rxn00337_c), EC 2.7.2.4
   ATP + L-Aspartate <-> ADP + 4-Phospho-L-aspartate  (cytosol)
   Genes: (1590_._148_._peg_._1198 or 1590_._148_._peg_._2398) or 1590_._148_._peg_._1555

2. L-Aspartate-4-semialdehyde:NADP+ oxidoreductase (phosphorylating) (rxn01643_c), EC 1.2.1.11
   NADPH + H+ + 4-Phospho-L-aspartate -> NADP + Phosphate + L-Aspartate4-semialdehyde  (cytosol)
   Genes: 1590_._148_._peg_._2615 or 1590_._148_._peg_._2615

3. L-Homoserine:NAD+ oxidoreductase (rxn01301_c), EC 1.1.1.3
   NAD + L-Homoserine <-> NADH + H+ + L-Aspartate4-semialdehyde  (cytosol)
   Genes: (1590_._148_._peg_._1516 or 1590_._148_._peg_._2588) or (1590_._148_._peg_._1516 or 1590_._148_._peg_._2588)

4. L-Homoserine:NADP+ oxidoreductase (rxn01302_c), EC 1.1.1.3
   NADP + L-Homoserine <-> NADPH + H+ + L-Aspartate4-semialdehyde  (cytosol)
   Genes: (1590_._148_._peg_._1516 or 1590_._148_._peg_._2588) or (1590_._148_._peg_._1516 or 1590_._148_._peg_._2588)

5. ATP:(R)-glycerate 3-phosphotransferase (rxn01102_c), EC 2.7.1.31
   ATP + Glycerate <-> ADP + H+ + 3-Phosphoglycerate  (cytosol)
   Genes: 1590_._148_._peg_._3196

6. 3-Phospho-D-glycerate:NAD+ 2-oxidoreductase (rxn01101_c), EC 1.1.1.95
   NAD + 3-Phosphoglycerate <-> NADH + H+ + 3-Phosphonooxypyruvate  (cytosol)
   Genes: 1590_._148_._peg_._1844 or 1590_._148_._peg_._2798

7. 3-Phosphoserine:2-oxoglutarate aminotransferase (rxn02914_c), EC 2.6.1.52
   2-Oxoglutarate + phosphoserine <-> L-Glutamate + 3-Phosphonooxypyruvate  (cytosol)
   Genes: 1590_._148_._peg_._1843

8. D-Glycerate:NADP+ 2-oxidoreductase (rxn01013_c), EC 1.1.1.79, 1.1.1.81
   NADP + Glycerate <-> NADPH + H+ + Hydroxypyruvate  (cytosol)
   Genes: 1590_._148_._peg_._1371 or 1590_._148_._peg_._1371

9. D-Glycerate:NAD+ 2-oxidoreductase (rxn01011_c), EC 1.1.1.26, 1.1.1.29, 1.1.1.81
   NAD + Glycerate <-> NADH + H+ + Hydroxypyruvate  (cytosol)
   Genes: 1590_._148_._peg_._1371 or 1590_._148_._peg_._1371 or 1590_._148_._peg_._1371

10. ATP:L-homoserine O-phosphotransferase (rxn01300_c), EC 2.7.1.39
   ATP + L-Homoserine <-> ADP + H+ + O-Phospho-L-homoserine  (cytosol)
   Genes: 1590_._148_._peg_._1515

11. O-phospho-L-homoserine phosphate-lyase (adding water;L-threonine-forming) (rxn01069_c), EC 4.2.3.1, 4.2.99.2
   H2O + O-Phospho-L-homoserine -> Phosphate + L-Threonine  (cytosol)
   Genes: 1590_._148_._peg_._2770

12. L-Arginine:glycine amidinotransferase (rxn00404_c), EC 2.1.4.1
   Glycine + L-Arginine <-> Ornithine + Glycocyamine  (cytosol)
   Genes: 1590_._148_._peg_._2088 or 1590_._148_._peg_._2149 or 1590_._148_._peg_._2640

13. rxn12191 (rxn12191_c), EC 1.1.1.-, 1.1.1.1
   NADP + Choline <-> NADPH + H+ + Betaine aldehyde  (cytosol)
   Genes: 1590_._148_._peg_._1726 or 1590_._148_._peg_._2045 or 1590_._148_._peg_._2868 or 1590_._148_._peg_._3013 or 1590_._148_._peg_._3097 or 1590_._148_._peg_._618

14. choline dehydrogenase (rxn10770_c), EC 1.1.1.1
   NAD + Choline <-> NADH + H+ + Betaine aldehyde  (cytosol)
   Genes: 1590_._148_._peg_._1726 or 1590_._148_._peg_._2045 or 1590_._148_._peg_._2868 or 1590_._148_._peg_._3013 or 1590_._148_._peg_._3097 or 1590_._148_._peg_._618

15. L-cystathionine cysteine-lyase (deaminating; 2-oxobutanoate-forming) (rxn00742_c), EC 4.4.1.1
   H2O + Cystathionine -> NH3 + L-Cysteine + 2-Oxobutyrate  (cytosol)
   Genes: 1590_._148_._peg_._1798

16. L-serine hydro-lyase (adding hydrogen sulfide, L-cysteine-forming) (rxn05909_c), EC 4.2.1.22
   L-Serine + H+ + H2S <-> H2O + L-Cysteine  (cytosol)
   Genes: 1590_._148_._peg_._1797

17. D-serine ammonia-lyase (rxn00166_c), EC 4.3.1.18
   D-Serine -> NH3 + Pyruvate  (cytosol)
   Genes: 1590_._148_._peg_._2786

18. L-serine ammonia-lyase (rxn00165_c), EC 4.2.1.13, 4.3.1.17, 4.3.1.19
   L-Serine -> NH3 + Pyruvate  (cytosol)
   Genes: 1590_._148_._peg_._1576 and 1590_._148_._peg_._1577

19. 5,10-Methylenetetrahydrofolate:glycine hydroxymethyltransferase (rxn00692_c), EC 2.1.2.1
   H2O + Glycine + 5-10-Methylenetetrahydrofolate <-> L-Serine + Tetrahydrofolate  (cytosol)
   Genes: 1590_._148_._peg_._2457

20. L-serine hydro-lyase [adding 1-C-(indol-3-yl)glycerol 3-phosphate; L-tryptophan and glyceraldehyde-3-phosphate-forming] (rxn01964_c), EC 4.2.1.20
   L-Serine + Indoleglycerol phosphate -> H2O + L-Tryptophan + Glyceraldehyde3-phosphate  (cytosol)
   Genes: 1590_._148_._peg_._622 and 1590_._148_._peg_._623

21. S-aminomethyldihydrolipoylprotein:(6S)-tetrahydrofolate aminomethyltransferase (ammonia-forming) (rxn06600_c), EC 2.1.2.10
   Tetrahydrofolate + S-Aminomethyldihydrolipoylprotein -> NH3 + 5-10-Methylenetetrahydrofolate + Dihydrolipolprotein  (cytosol)
   Genes: 1590_._148_._peg_._2735

Genes: 1590_._148_._peg_._1576, 1590_._148_._peg_._1577, 1590_._148_._peg_._1198, 1590_._148_._peg_._2398, 1590_._148_._peg_._1555, 1590_._148_._peg_._3196, 1590_._148_._peg_._2457, 1590_._148_._peg_._1516, 1590_._148_._peg_._2588, 1590_._148_._peg_._2615, 1590_._148_._peg_._1371, 1590_._148_._peg_._1515, 1590_._148_._peg_._2088, 1590_._148_._peg_._2149, 1590_._148_._peg_._2640, 1590_._148_._peg_._1726, 1590_._148_._peg_._2045, 1590_._148_._peg_._2868, 1590_._148_._peg_._3013, 1590_._148_._peg_._3097, 1590_._148_._peg_._618, 1590_._148_._peg_._2770, 1590_._148_._peg_._1797, 1590_._148_._peg_._1844, 1590_._148_._peg_._2798, 1590_._148_._peg_._2735, 1590_._148_._peg_._1798, 1590_._148_._peg_._2786, 1590_._148_._peg_._622, 1590_._148_._peg_._623, 1590_._148_._peg_._1843